A KEGG organism pathway
Organism: Corynebacterium glutamicum K051 (Prokaryotes > Bacteria > Actinomycetota > Corynebacterium)
Genes are placed on KEGG's reference pathway by orthology. The organism may not use every step.

## Reaction sequence 1
1) L-Glutamyl-tRNA(Glu) => (S)-4-Amino-5-oxopentanoate. L-Glutamyl-tRNA(Glu) + NADPH + H+ <=> (S)-4-Amino-5-oxopentanoate + tRNA(Glu) + NADP+ (R04109, EC 1.2.1.70). Catalysed by glutamyl-tRNA reductase: HemA (WA5_0402).
2) (S)-4-Amino-5-oxopentanoate => 5-Aminolevulinate. 5-Aminolevulinate <=> (S)-4-Amino-5-oxopentanoate (R02272, EC 5.4.3.8). Catalysed by glutamate-1-semialdehyde 2,1-aminomutase: HemL (WA5_0422).
3) 5-Aminolevulinate => Porphobilinogen. 2 5-Aminolevulinate <=> Porphobilinogen + 2 H2O (R00036, EC 4.2.1.24). Catalysed by porphobilinogen synthase: HemB (WA5_0416).
4) Porphobilinogen => Hydroxymethylbilane. 4 Porphobilinogen + H2O <=> Hydroxymethylbilane + 4 Ammonia (R00084, EC 2.5.1.61). Catalysed by hydroxymethylbilane synthase: HemC (WA5_0403).
5) Hydroxymethylbilane => Uroporphyrinogen III. Hydroxymethylbilane <=> Uroporphyrinogen III + H2O (R03165, EC 4.2.1.75). Catalysed by uroporphyrinogen III methyltransferase / synthase: HemD (WA5_0414).
6) Uroporphyrinogen III => Coproporphyrinogen III. Uroporphyrinogen III <=> Coproporphyrinogen III + 4 CO2 (R03197, EC 4.1.1.37). Catalysed by uroporphyrinogen decarboxylase: HemE (WA5_0420).
7) Coproporphyrinogen III => Coproporphyrin III. Coproporphyrinogen III + 3 Oxygen <=> Coproporphyrin III + 3 Hydrogen peroxide (R04178, EC 1.3.3.15). Catalysed by protoporphyrinogen/coproporphyrinogen III oxidase: HemY (WA5_0421).
8) Coproporphyrin III => Fe-coproporphyrin III. Fe-coproporphyrin III + 2 H+ <=> Coproporphyrin III + Fe2+ (R11329, EC 4.99.1.9). Catalysed by protoporphyrin/coproporphyrin ferrochelatase: HemH (WA5_1479).
9) Fe-coproporphyrin III => Heme. Fe-coproporphyrin III + 2 Hydrogen peroxide <=> Heme + 2 CO2 + 4 H2O (R11522, EC 1.3.98.5). Catalysed by hydrogen peroxide-dependent heme synthase: WA5_1824.

## Reaction sequence 2 (genes listed for only part of it)
1) L-Glutamate => L-Glutamyl-tRNA(Glu). tRNA(Glu) + L-Glutamate + ATP <=> L-Glutamyl-tRNA(Glu) + Diphosphate + AMP (R05578, EC 6.1.1.17). Catalysed by glutamyl-tRNA synthetase: GltX (WA5_0233), GltX (WA5_1244).
2) L-Glutamyl-tRNA(Glu) => (S)-4-Amino-5-oxopentanoate. Reaction R04109 (HemA), as in step 1 of reaction sequence 1.
3) (S)-4-Amino-5-oxopentanoate => 5-Aminolevulinate. Reaction R02272 (HemL), as in step 2 of reaction sequence 1.
4) 5-Aminolevulinate => Porphobilinogen. Reaction R00036 (HemB), as in step 3 of reaction sequence 1.
5) Porphobilinogen => Hydroxymethylbilane. Reaction R00084 (HemC), as in step 4 of reaction sequence 1.
6) Hydroxymethylbilane => Uroporphyrinogen III. Reaction R03165 (HemD), as in step 5 of reaction sequence 1.
7) Uroporphyrinogen III => Coproporphyrinogen III. Reaction R03197 (HemE), as in step 6 of reaction sequence 1.
8) Coproporphyrinogen III => Protoporphyrinogen IX. Reaction R03220 or R06895. No gene is listed for this step.
9) Protoporphyrinogen IX => Protoporphyrin. Protoporphyrinogen IX + 3 Oxygen <=> Protoporphyrin + 3 Hydrogen peroxide (R03222, EC 1.3.3.4). Catalysed by protoporphyrinogen/coproporphyrinogen III oxidase: HemY.
10) Protoporphyrin => Heme. Protoporphyrin + Fe2+ <=> Heme + 2 H+ (R00310, EC 4.98.1.1). Catalysed by protoporphyrin/coproporphyrin ferrochelatase: HemH.

## Reaction sequence 3 (genes listed for only part of it)
1) Cob(II)yrinate a,c diamide => Adenosyl cobyrinate a,c diamide. 2 ATP + 2 Cob(II)yrinate a,c diamide + [Reduced NADPH---hemoprotein reductase] <=> 2 Triphosphate + 2 Adenosyl cobyrinate a,c diamide + [Oxidized NADPH---hemoprotein reductase] (R12184, EC 2.5.1.17). Catalysed by cob(I)alamin adenosyltransferase: PduO (WA5_2471).
2) Adenosyl cobyrinate a,c diamide => Adenosyl cobyrinate hexaamide. Reaction R05225. No gene is listed for this step.
3) Adenosyl cobyrinate hexaamide => Adenosyl cobinamide. Reaction R07302. No gene is listed for this step.
4) Adenosyl cobinamide => Adenosyl cobinamide phosphate. Adenosyl cobinamide + ATP <=> Adenosyl cobinamide phosphate + ADP (R05221, EC 2.7.1.156). Catalysed by adenosylcobinamide kinase / adenosylcobinamide-phosphate guanylyltransferase: CobU (WA5_2119). Alternatively: Adenosyl cobinamide + GTP <=> Adenosyl cobinamide phosphate + GDP (R06558, EC 2.7.1.156). Catalysed by adenosylcobinamide kinase / adenosylcobinamide-phosphate guanylyltransferase: CobU.
5) Adenosyl cobinamide phosphate => Adenosine-GDP-cobinamide. Adenosyl cobinamide phosphate + GTP <=> Adenosine-GDP-cobinamide + Diphosphate (R05222, EC 2.7.7.62). Catalysed by adenosylcobinamide kinase / adenosylcobinamide-phosphate guanylyltransferase: CobU.
6) New starting compound: Dimethylbenzimidazole => N1-(5-Phospho-alpha-D-ribosyl)-5,6-dimethylbenzimidazole. Nicotinate D-ribonucleotide + Dimethylbenzimidazole <=> Nicotinate + N1-(5-Phospho-alpha-D-ribosyl)-5,6-dimethylbenzimidazole + H+ (R04148, EC 2.4.2.21). Catalysed by nicotinate-nucleotide--dimethylbenzimidazole phosphoribosyltransferase: CobT (WA5_2120).
7) N1-(5-Phospho-alpha-D-ribosyl)-5,6-dimethylbenzimidazole => alpha-Ribazole. N1-(5-Phospho-alpha-D-ribosyl)-5,6-dimethylbenzimidazole + H2O <=> alpha-Ribazole + Orthophosphate (R04594, EC 3.1.3.73). Catalysed by ribonuclease H / adenosylcobalamin/alpha-ribazole phosphatase: WA5_2155.
8) Adenosine-GDP-cobinamide + alpha-Ribazole => Cobamide coenzyme. Cobamide coenzyme + GMP <=> Adenosine-GDP-cobinamide + alpha-Ribazole (R05223, EC 2.7.8.26). Catalysed by adenosylcobinamide-GDP ribazoletransferase: CobS (WA5_2121).

## Further reactions
  Uroporphyrinogen III => Precorrin 2. 2 S-Adenosyl-L-methionine + Uroporphyrinogen III <=> 2 S-Adenosyl-L-homocysteine + Precorrin 2 (R03194, EC 2.1.1.107). Catalysed by uroporphyrin-III C-methyltransferase: CysG (WA5_1923); uroporphyrinogen III methyltransferase / synthase: HemD.
  Sirohydrochlorin => Cobalt-sirohydrochlorin. Sirohydrochlorin + Cobalt ion <=> Cobalt-sirohydrochlorin + 2 H+ (R05807, EC 4.99.1.3). Catalysed by sirohydrochlorin cobaltochelatase: CysY (WA5_2714).
  Cobalt-dihydro-precorrin 6 => Cobalt-precorrin 7. Cobalt-dihydro-precorrin 6 + S-Adenosyl-L-methionine <=> Cobalt-precorrin 7 + S-Adenosyl-L-homocysteine + CO2 (R07774, EC 2.1.1.196). Catalysed by precorrin-6B C5,15-methyltransferase / cobalt-precorrin-6B C5,C15-methyltransferase: CobL (WA5_1428).
  Cobalt-precorrin 7 => Cobalt-precorrin 8. Cobalt-precorrin 7 + S-Adenosyl-L-methionine <=> Cobalt-precorrin 8 + S-Adenosyl-L-homocysteine (R07775, EC 2.1.1.289). Catalysed by precorrin-6B C5,15-methyltransferase / cobalt-precorrin-6B C5,C15-methyltransferase: CobL.
  Precorrin 3A => Precorrin 3B. Precorrin 3A + Oxygen + NADH + H+ <=> Precorrin 3B + NAD+ + H2O (R05217, EC 1.14.13.83). Catalysed by precorrin-3B synthase: WA5_1427.
  Precorrin 6Y => Precorrin 8X. 2 S-Adenosyl-L-methionine + Precorrin 6Y <=> 2 S-Adenosyl-L-homocysteine + Precorrin 8X + CO2 (R05149, EC 2.1.1.132). Catalysed by precorrin-6B C5,15-methyltransferase / cobalt-precorrin-6B C5,C15-methyltransferase: CobL.
  Cob(I)yrinate a,c diamide => Adenosyl cobyrinate a,c diamide. Cob(I)yrinate a,c diamide + ATP <=> Adenosyl cobyrinate a,c diamide + Triphosphate (R05220, EC 2.5.1.17). Catalysed by cob(I)alamin adenosyltransferase: PduO.
  Uroporphyrinogen I => Coproporphyrinogen I. Uroporphyrinogen I <=> Coproporphyrinogen I + 4 CO2 (R04972, EC 4.1.1.37). Catalysed by uroporphyrinogen decarboxylase: HemE.
  Protoporphyrin => Magnesium protoporphyrin. ATP + Protoporphyrin + Magnesium cation + H2O <=> ADP + Orthophosphate + Magnesium protoporphyrin + 2 H+ (R03877, EC 6.6.1.1). Catalysed by magnesium chelatase subunit I: WA5_1012, WA5_1922.
  Fe2+ => Fe3+. Oxygen + 4 Fe2+ + 4 H+ <=> 4 Fe3+ + 2 H2O (R00078, EC 1.16.3.1). Catalysed by multicopper oxidase: WA5_2865.
  Heme => Heme O. Heme + H2O + trans,trans-Farnesyl diphosphate <=> Heme O + Diphosphate (R07411, EC 2.5.1.141). Catalysed by heme o synthase: CtaB (WA5_1511).
  Heme O => Heme A. Heme O + H2O + 2 Acceptor <=> Heme A + 2 Reduced acceptor (R07412, EC 1.17.99.9). Catalysed by heme a synthase: CtaA (WA5_1508).
  Heme => Biliverdin + Fe2+. Heme + 6 Reduced ferredoxin + 3 Oxygen + 6 H+ <=> Biliverdin + Fe2+ + CO + 6 Oxidized ferredoxin + 3 H2O (R11579, EC 1.14.15.20). Catalysed by heme oxygenase (biliverdin-producing, ferredoxin): HmuO (WA5_2146).
  Cob(I)alamin => Cobamide coenzyme. ATP + Cob(I)alamin <=> Triphosphate + Cobamide coenzyme (R01492, EC 2.5.1.17). Catalysed by cob(I)alamin adenosyltransferase: PduO.
  Cobinamide => Adenosyl cobinamide. ATP + Cobinamide <=> Triphosphate + Adenosyl cobinamide (R07268, EC 2.5.1.17). Catalysed by cob(I)alamin adenosyltransferase: PduO.

The pathway described above: Porphyrin metabolism - Corynebacterium glutamicum K051
KEGG pathway cgu00860
Class: Metabolism > Metabolism of cofactors and vitamins

## Modules complete in this genome
  Heme biosynthesis, bacteria, glutamyl-tRNA => coproporphyrin III => heme (M00926)
